Riboflavin metabolism in an organism or community that the file does not name
Subsystem of Automatically generated from KEGG database (SysBioChalmers/RAVEN), a genome-scale metabolic model of an organism or community that the file does not name. It holds 30 reactions.

- H2O + FAD <=> AMP + FMN. FAD nucleotidohydrolase (EC 3.6.1.9, 3.6.1.18), no gene assigned.
- ATP + FMN <=> PPi + FAD. ATP:FMN adenylyltransferase (EC 2.7.7.2), no gene assigned.
- H2O + FMN <=> Phosphate + Riboflavin. riboflavin-5-phosphate phosphohydrolase (EC 3.1.3.2, 3.1.3.102), no gene assigned.
- 2 6-7-Dimethyl-8--1-D-ribityllumazine <=> Riboflavin + 4--1-D-Ribitylamino-5-aminouracil. 6,7-dimethyl-8-(1-D-ribityl)lumazine:6,7-dimethyl-8-(1-D-ribityl)lumazine 2,3-butanediyltransferase (EC 2.5.1.9), no gene assigned.
- ATP + Riboflavin <=> ADP + FMN. ATP:riboflavin 5'-phosphotransferase (EC 2.7.1.26), no gene assigned.
- Glucose-1-phosphate + Riboflavin <=> D-Glucose + FMN. D-glucose-1-phosphate:riboflavin 5'-phosphotransferase (EC 2.7.1.42), no gene assigned.
- NAD + FMNH2 <=> NADH + FMN + H+. FMNH2:NAD+ oxidoreductase (EC 1.5.1.36, 1.5.1.39, 1.5.1.41, 1.5.1.42), no gene assigned.
- NADP + FMNH2 <=> NADPH + FMN + H+. FMNH2:NADP+ oxidoreductase (EC 1.5.1.38, 1.5.1.39, 1.5.1.-), no gene assigned.
- CTP + Riboflavin <=> FMN + CDP. CTP:riboflavin 5'-phosphotransferase (EC 2.7.1.161), no gene assigned.
- H2O + Riboflavin => Ribitol + Lumichrome. riboflavin hydrolase (EC 3.5.99.1), no gene assigned.
- NADP + Reduced riboflavin <=> NADPH + H+ + Riboflavin. reduced-riboflavin:NADP+ oxidoreductase (EC 1.5.1.30, 1.5.1.41), no gene assigned.
- NAD + Reduced riboflavin <=> NADH + H+ + Riboflavin. reduced-riboflavin:NAD+ oxidoreductase (EC 1.5.1.36, 1.5.1.41), no gene assigned.
- 4--1-D-Ribitylamino-5-aminouracil + 3-4-dihydroxy-2-butanone4-phosphate <=> 2 H2O + Phosphate + 6-7-Dimethyl-8--1-D-ribityllumazine. 5-amino-6-(D-ribitylamino)uracil butanedionetransferase (EC 2.5.1.78), no gene assigned.
- 6-7-Dimethyl-8--1-D-ribityllumazine => 7-Hydroxy-6-methyl-8-ribityl lumazine. rxn03081, no gene assigned. Incomplete reaction
- H2O + 5-Amino-6--5-phosphoribitylaminouracil <=> Phosphate + 4--1-D-Ribitylamino-5-aminouracil. 5-amino-6-(5-phospho-D-ribitylamino)uracil phosphohydrolase (EC 3.1.3.104), no gene assigned.
- 4 H2O + GTP <=> 2 Phosphate + Formate + 2,5-Diamino-6-(5'-phosphoribosylamino)-4-pyrimidineone. GTP 7,8-8,9-dihydrolase (diphosphate-forming) (EC 3.5.4.25), no gene assigned.
- D-Ribulose5-phosphate <=> Formate + 3-4-dihydroxy-2-butanone4-phosphate. D-ribulose 5-phosphate formate-lyase (L-3,4-dihydroxybutan-2-one 4-phosphate-forming) (EC 4.1.99.12), no gene assigned.
- H2O + 2-Amino-5-formylamino-6-(5-phosphoribosylamino)pyrimidin-4(3H)-one <=> Formate + 2,5-Diamino-6-(5'-phosphoribosylamino)-4-pyrimidineone. 2-amino-5-formylamino-6-(5-phospho-D-ribosylamino)pyrimidin-4(3H)-one amidohydrolase (EC 3.5.1.102), no gene assigned.
- H2O + 2,5-Diamino-6-(5'-phosphoribosylamino)-4-pyrimidineone <=> NH3 + 5-Amino-6--5-phosphoribosylaminouracil. 2,5-diamino-6-hydroxy-4-(5-phosphoribosylamino)-pyrimidine 2-aminohydrolase (EC 3.5.4.26), no gene assigned.
- NADP + 5-Amino-6--5-phosphoribitylaminouracil <=> NADPH + H+ + 5-Amino-6--5-phosphoribosylaminouracil. 5-amino-6-(5-phosphoribitylamino)uracil:NADP+ 1'-oxidoreductase (EC 1.1.1.193), no gene assigned.
- NADH + H+ + 2,5-Diamino-6-(5'-phosphoribosylamino)-4-pyrimidineone <=> NAD + 2,5-diamino-6-ribitylamino-4(3H)-pyrimidinone 5'-phosphate. 2,5-diamino-6-(5-phospho-D-ribitylamino)pyrimidin-4(3H)-one:NAD+ 1'-oxidoreductase (EC 1.1.1.302), no gene assigned.
- H2O + 2,5-diamino-6-ribitylamino-4(3H)-pyrimidinone 5'-phosphate <=> NH3 + 5-Amino-6--5-phosphoribitylaminouracil. 2,5-diamino-6-(5-phospho-D-ribitylamino)pyrimidin-4(3H)-one 2-aminohydrolase, no gene assigned.
- NADPH + H+ + 2,5-Diamino-6-(5'-phosphoribosylamino)-4-pyrimidineone => NADP + 2,5-diamino-6-ribitylamino-4(3H)-pyrimidinone 5'-phosphate. 2,5-diamino-6-(5-phospho-D-ribitylamino)pyrimidin-4(3H)-one:NADP+ 1'-oxidoreductase (EC 1.1.1.302), no gene assigned.
- 3 H2O + GTP <=> 2 Phosphate + 2-Amino-5-formylamino-6-(5-phosphoribosylamino)pyrimidin-4(3H)-one. GTP 8,9-hydrolase (phosphate-forming) (EC 3.5.4.29), no gene assigned.
- NADPH + FAD + H+ <=> NADP + FADH2. FADH2:NADP+ oxidoreductase (EC 1.5.1.30, 1.5.1.45), no gene assigned.
- NAD + FADH2 <=> NADH + FAD + H+. FADH2:NAD+ oxidoreductase (EC 1.5.1.36, 1.5.1.37, 1.5.1.45), no gene assigned.
- H2O + DMAPP => Phosphate + C21214. prenyl diphosphate diphosphate phosphohydrolase (EC 3.6.1.76, 3.6.1.-), no gene assigned.
- FMNH2 + C21214 <=> Phosphate + C21215. dimethylallyl-phosphate:FMNH2 prenyltransferase (EC 2.5.1.129), no gene assigned.
- ATP + Prenol => ADP + C21214. R12897 (EC 2.7.1.-), no gene assigned.
- O2 + FMNH2 <=> H2O + D-Erythrose4-phosphate + Dimethylbenzimidazole. R09083 (EC 1.13.11.79), no gene assigned. Incomplete reaction